Fructose and mannose metabolism in Saccharomyces cerevisiae S288C
Subsystem of The Consensus Genome-Scale Metabolic Model of Yeast (tkn-tub/bioelectrodynamics), a genome-scale metabolic model of Saccharomyces cerevisiae S288C. It holds 13 reactions and 14 genes.

- D-glucitol + NAD -> D-fructose + H+ + NADH in the cytoplasm. D-sorbitol dehydrogenase (D-fructose producing) (EC 1.1.1.14), encoded by SOR2 or SOR1.
- NAD + Mannitol <-> D-fructose + H+ + NADH in the cytoplasm. D-Mannitol:NAD+ 2-oxidoreductase (EC 1.1.1.-), encoded by DSF1 or MAN2. added after new annotation (PR #142)
- L-glucitol + NAD -> H+ + L-sorbose + NADH in the cytoplasm. L-sorbitol dehydrogenase (L-sorbose-producing) (EC 1.1.1.14), encoded by SOR1.
- D-mannose 1-phosphate + GTP + H+ -> diphosphate + GDP-alpha-D-mannose in the cytoplasm. mannose-1-phosphate guanylyltransferase (EC 2.7.7.13), encoded by PSA1.
- D-mannose 1-phosphate <-> D-mannose 6-phosphate in the cytoplasm. phosphomannomutase (EC 5.4.2.8), encoded by SEC53.
- D-mannose 6-phosphate <-> D-fructose 6-phosphate in the cytoplasm. mannose-6-phosphate isomerase (EC 5.3.1.8), encoded by PMI40. alternative MetaNetX ID MNXR124423 (PR #220)
- ATP + D-fructose 6-phosphate -> ADP + beta-D-fructose 2,6-bisphosphate + H+ in the cytoplasm. 6-phosphofructo-2-kinase (EC 2.7.1.105), encoded by PFK26 or PFK27.
- beta-D-fructose 2,6-bisphosphate + H2O -> D-fructose 6-phosphate + phosphate in the cytoplasm. fructose-2,6-bisphosphate 2-phosphatase (EC 3.1.3.46), encoded by YLR345W or FBP26.
- ATP + D-fructose 1-phosphate -> ADP + D-fructose 1,6-bisphosphate + H+ in the cytoplasm. fructose-1-phosphate kinase, no gene assigned.
- H2O + 2-O-(6-phospho-alpha-D-mannosyl)-D-glycerate -> D-mannose 6-phosphate + D-Glycerate in the vacuole. 2-O-(6-phospho-alpha-D-mannosyl)-D-glycerate 6-phosphomannohydrolase (EC 3.2.1.24), encoded by AMS1. added after new annotation (PR #142) | KEGG ID curated (PR #220)
- H2O + alpha-D-mannoside -> alpha-D-mannopyranose + non glycosylated sugar acceptor in the vacuole. Alpha-mannosidase (EC 3.2.1.24) (Alpha-D-mannoside mannohydrolase), encoded by AMS1. added after new annotation (PR #142)
- ATP + beta-D-Fructose 6-phosphate -> ADP + beta-D-fructose 2,6-bisphosphate + H+ in the cytoplasm. ATP:D-fructose-6-phosphate 2-phosphotransferase (EC 2.7.1.105, 3.1.3.46), encoded by YLR345W. added after new annotation (PR #142)
- ATP + D-glyceraldehyde -> ADP + glyceraldehyde 3-phosphate + H+ in the cytoplasm. D-glyceraldehyde kinase (EC 2.7.1.28), encoded by DAK1 or DAK2. New rxns from databases curation (PR #304)

Genes: PFK26, PFK27, SOR2, SOR1, YLR345W, FBP26, PSA1, PMI40, SEC53, DSF1, MAN2, AMS1, DAK1, DAK2